# Tryptophan metabolism - Streptomyces sp. HU2014
KEGG pathway sthu00380
Organism: Streptomyces sp. HU2014 (Prokaryotes > Bacteria > Actinomycetota > Streptomyces)
Genes are placed on KEGG's reference pathway by orthology. The organism may not use every step.
Only part of this genome's gene assignments is listed here.
Class: Metabolism > Amino acid metabolism

[Reactions]
- 3-Hydroxy-L-kynurenine => 3-Hydroxyanthranilate. 3-Hydroxy-L-kynurenine + H2O <=> 3-Hydroxyanthranilate + L-Alanine (R02668, EC 3.7.1.3). Catalysed by kynureninase: kynU (M1P56_34845).
- L-Formylkynurenine => Formylanthranilate. L-Formylkynurenine + H2O <=> Formylanthranilate + L-Alanine (R03936, EC 3.7.1.3). Catalysed by kynureninase: kynU.
- L-Kynurenine => Anthranilate. L-Kynurenine + H2O <=> Anthranilate + L-Alanine (R00987, EC 3.7.1.3). Catalysed by kynureninase: kynU.
- 2-Oxoadipate => Glutaryl-CoA. 2-Oxoadipate + CoA + NAD+ <=> Glutaryl-CoA + CO2 + NADH + H+ (R01933, EC 1.2.1.-). Catalysed by dihydrolipoyl dehydrogenase: lpdA (M1P56_06295), lpdA (M1P56_24225).
- Crotonoyl-CoA => (S)-3-Hydroxybutanoyl-CoA. (S)-3-Hydroxybutanoyl-CoA <=> Crotonoyl-CoA + H2O (R03026, EC 4.2.1.17). Catalysed by enoyl-CoA hydratase: M1P56_27255.
- Acetoacetyl-CoA => Acetyl-CoA. 2 Acetyl-CoA <=> CoA + Acetoacetyl-CoA (R00238, EC 2.3.1.9). Catalysed by acetyl-CoA C-acetyltransferase: M1P56_22705.
